A KEGG organism pathway
Organism: Limnohabitans sp. 103DPR2 (Prokaryotes > Bacteria > Betaproteobacteria > Limnohabitans)
Derived from the reference map by orthology, which does not show that the pathway is active here.

Reaction sequence 1
1) Pyruvate + Thiamin diphosphate => 2-(alpha-Hydroxyethyl)thiamine diphosphate. Pyruvate + Thiamin diphosphate <=> 2-(alpha-Hydroxyethyl)thiamine diphosphate + CO2 (R00014, EC 1.2.4.1). Catalysed by pyruvate dehydrogenase E1 component: aceE (L103DPR2_01853).
2) 2-(alpha-Hydroxyethyl)thiamine diphosphate + Enzyme N6-(lipoyl)lysine <=> [Dihydrolipoyllysine-residue acetyltransferase] S-acetyldihydrolipoyllysine + Thiamin diphosphate (R03270, EC 1.2.4.1). Catalysed by pyruvate dehydrogenase E1 component: aceE.
3) [Dihydrolipoyllysine-residue acetyltransferase] S-acetyldihydrolipoyllysine => Acetyl-CoA + Enzyme N6-(dihydrolipoyl)lysine. Acetyl-CoA + Enzyme N6-(dihydrolipoyl)lysine <=> CoA + [Dihydrolipoyllysine-residue acetyltransferase] S-acetyldihydrolipoyllysine (R02569, EC 2.3.1.12). Catalysed by pyruvate dehydrogenase E2 component (dihydrolipoyllysine-residue acetyltransferase): aceF (L103DPR2_01852).
Alternative to steps 1-3: Pyruvate => Acetyl-CoA. Pyruvate + CoA + NAD+ <=> Acetyl-CoA + CO2 + NADH + H+ (R00209, EC 1.2.1.104). Catalysed by pyruvate dehydrogenase E1 component: aceE; dihydrolipoyl dehydrogenase: lpd (L103DPR2_01845), lpdA (L103DPR2_01851); pyruvate dehydrogenase E2 component (dihydrolipoyllysine-residue acetyltransferase): aceF.
4) Enzyme N6-(dihydrolipoyl)lysine <=> Enzyme N6-(lipoyl)lysine. Enzyme N6-(dihydrolipoyl)lysine + NAD+ <=> Enzyme N6-(lipoyl)lysine + NADH + H+ (R07618, EC 1.8.1.4). Catalysed by dihydrolipoyl dehydrogenase: lpd, lpdA.

Reaction sequence 2
1) Octanoyl-[acp] => [Lipoyl-carrier protein E2]-N6-octanoyl-L-lysine. Octanoyl-[acp] + Lipoyl-carrier protein E2 <=> [Lipoyl-carrier protein E2]-N6-octanoyl-L-lysine + Acyl-carrier protein (R12427, EC 2.3.1.181). Catalysed by lipoyl(octanoyl) transferase: lipB (L103DPR2_00380).
2) [Lipoyl-carrier protein E2]-N6-octanoyl-L-lysine => Enzyme N6-(dihydrolipoyl)lysine. [Lipoyl-carrier protein E2]-N6-octanoyl-L-lysine + [Fe-S] cluster scaffold protein carrying a [4Fe-4S]2+ cluster + 2 S-Adenosyl-L-methionine + 2 Reduced [2Fe-2S] ferredoxin + 8 H+ <=> Enzyme N6-(dihydrolipoyl)lysine + [Fe-S] cluster scaffold protein + 2 Hydrogen sulfide + 4 Fe2+ + 2 L-Methionine + 2 5'-Deoxyadenosine + 2 Oxidized [2Fe-2S] ferredoxin (R12423, EC 2.8.1.8). Catalysed by lipoyl synthase: lipA (L103DPR2_00379).
3) From the substrate of step 1: Octanoyl-[acp] => [Glycine cleavage system H]-N6-octanoyl-L-lysine. Octanoyl-[acp] + Glycine cleavage system H <=> [Glycine cleavage system H]-N6-octanoyl-L-lysine + Acyl-carrier protein (R12428, EC 2.3.1.181). Catalysed by lipoyl(octanoyl) transferase: lipB.
4) [Glycine cleavage system H]-N6-octanoyl-L-lysine => Dihydrolipoylprotein. [Glycine cleavage system H]-N6-octanoyl-L-lysine + [Fe-S] cluster scaffold protein carrying a [4Fe-4S]2+ cluster + 2 S-Adenosyl-L-methionine + 2 Reduced [2Fe-2S] ferredoxin + 8 H+ <=> Dihydrolipoylprotein + [Fe-S] cluster scaffold protein + 2 Hydrogen sulfide + 4 Fe2+ + 2 L-Methionine + 2 5'-Deoxyadenosine + 2 Oxidized [2Fe-2S] ferredoxin (R12424, EC 2.8.1.8). Catalysed by lipoyl synthase: lipA.

Reaction sequence 3
1) Glycine + Lipoylprotein <=> [Protein]-S8-aminomethyldihydrolipoyllysine + CO2 (R03425, EC 1.4.4.2). Catalysed by glycine cleavage system P protein (glycine dehydrogenase): gcvP (L103DPR2_02258).
2) [Protein]-S8-aminomethyldihydrolipoyllysine + Tetrahydrofolate <=> Dihydrolipoylprotein + 5,10-Methylenetetrahydrofolate + Ammonia (R04125, EC 2.1.2.10). Catalysed by glycine cleavage system T protein (aminomethyltransferase): gcvT (L103DPR2_02256).
3) Dihydrolipoylprotein <=> Lipoylprotein. Dihydrolipoylprotein + NAD+ <=> Lipoylprotein + NADH + H+ (R03815, EC 1.8.1.4). Catalysed by dihydrolipoyl dehydrogenase: lpd, lpdA.
4) From the substrate of step 2: Glycine + Tetrahydrofolate => Ammonia + 5,10-Methylenetetrahydrofolate. Glycine + Tetrahydrofolate + NAD+ <=> 5,10-Methylenetetrahydrofolate + Ammonia + CO2 + NADH + H+ (R01221, EC 1.4.1.27). Catalysed by glycine cleavage system P protein (glycine dehydrogenase): gcvP; dihydrolipoyl dehydrogenase: lpd, lpdA; glycine cleavage system T protein (aminomethyltransferase): gcvT; glycine cleavage system H protein: gcvH (L103DPR2_02257).

Further reactions
2-Oxoglutarate + Thiamin diphosphate => 3-Carboxy-1-hydroxypropyl-ThPP. 2-Oxoglutarate + Thiamin diphosphate <=> 3-Carboxy-1-hydroxypropyl-ThPP + CO2 (R00621, EC 1.2.4.2). Catalysed by 2-oxoglutarate dehydrogenase E1 component: sucA (L103DPR2_01847).
3-Carboxy-1-hydroxypropyl-ThPP + Enzyme N6-(lipoyl)lysine <=> [Dihydrolipoyllysine-residue succinyltransferase] S-succinyldihydrolipoyllysine + Thiamin diphosphate (R03316, EC 1.2.4.2). Catalysed by 2-oxoglutarate dehydrogenase E1 component: sucA.
[Dihydrolipoyllysine-residue succinyltransferase] S-glutaryldihydrolipoyllysine => Enzyme N6-(dihydrolipoyl)lysine + Glutaryl-CoA. Glutaryl-CoA + Enzyme N6-(dihydrolipoyl)lysine <=> CoA + [Dihydrolipoyllysine-residue succinyltransferase] S-glutaryldihydrolipoyllysine (R02571, EC 2.3.1.61). Catalysed by 2-oxoglutarate dehydrogenase E2 component (dihydrolipoamide succinyltransferase): sucB (L103DPR2_01846).
[Dihydrolipoyllysine-residue succinyltransferase] S-succinyldihydrolipoyllysine => Succinyl-CoA + Enzyme N6-(dihydrolipoyl)lysine. Succinyl-CoA + Enzyme N6-(dihydrolipoyl)lysine <=> CoA + [Dihydrolipoyllysine-residue succinyltransferase] S-succinyldihydrolipoyllysine (R02570, EC 2.3.1.61). Catalysed by 2-oxoglutarate dehydrogenase E2 component (dihydrolipoamide succinyltransferase): sucB.

The pathway described above: Lipoic acid metabolism - Limnohabitans sp. 103DPR2
KEGG pathway lim00785
Class: Metabolism > Metabolism of cofactors and vitamins

Modules complete in this genome
Glycine cleavage system (M00621)
Pyruvate oxidation, pyruvate => acetyl-CoA (M00307)
Lipoic acid biosynthesis, plants and bacteria, octanoyl-ACP => dihydrolipoyl-E2/H (M00881)
